One subsystem of iJN678_acetate (SBGlab/PROMICON), a genome-scale metabolic model of an organism or community that the file does not name: 6 reactions and 7 genes.
The model file names no subsystems; reactions are grouped by the subsystem or pathway that their identifiers have in BiGG, VMH, KEGG or MetaCyc, so a group may be only a fragment of its pathway.

1. Fumarase, EC 4.2.1.2
   H2O + Fumarate <-> L-Malate  (cytosol)
   Genes: SGL_RS13465

2. Malate dehydrogenase, EC 1.1.1.299, 1.1.1.37
   NAD+ + L-Malate <-> H+ + NADH + Oxaloacetate  (cytosol)
   Genes: SGL_RS14885

3. Citrate synthase, EC 2.3.3.1, 2.3.3.16, 2.3.3.3
   H2O + Acetyl-CoA + Oxaloacetate -> H+ + CoA + Citrate  (cytosol)
   Genes: SGL_RS13790

4. Aconitate hydratase, EC 4.2.1.3
   Citrate <-> Isocitrate  (cytosol)
   Genes: SGL_RS17360

5. Isocitrate dehydrogenase (NADP), EC 1.1.1.42
   NADP+ + Isocitrate -> NADPH + CO2 + 2-Oxoglutarate  (cytosol)
   Genes: SGL_RS03210

6. Succinyl-CoA synthetase (ADP-forming), EC 6.2.1.5
   ATP + CoA + Succinate <-> ADP + Phosphate + Succinyl-CoA  (cytosol)
   Genes: SGL_RS03770 and SGL_RS11225

Subsystem: Citric Acid Cycle